One subsystem of KBase model GCF_000695095.2, a genome-scale metabolic model of Gemmatimonas phototrophica: 19 reactions and 26 genes.
The model file names no subsystems; reactions are grouped by the subsystem or pathway that their identifiers have in BiGG, VMH, KEGG or MetaCyc, so a group may be only a fragment of its pathway.

reaction | equation | compartment | EC | gene rule | PMID
ATP:oxaloacetate carboxy-lyase (transphosphorylating;phosphoenolpyruvate-forming) | ATP + Oxaloacetate → ADP + CO2 + Phosphoenolpyruvate | cytosol | 4.1.1.49 | GEMMAAP_RS11425 | -
ATP:pyruvate 2-O-phosphotransferase | ATP + Pyruvate ⇌ ADP + Phosphoenolpyruvate + H+ | cytosol | 2.7.1.40 | GEMMAAP_RS06295 | -
2-phospho-D-glycerate hydro-lyase (phosphoenolpyruvate-forming) | 2-Phospho-D-glycerate ⇌ H2O + Phosphoenolpyruvate | cytosol | 4.2.1.11 | GEMMAAP_RS07455 | -
D-Glyceraldehyde-3-phosphate:NAD+ oxidoreductase(phosphorylating) | NAD + Phosphate + Glyceraldehyde3-phosphate ⇌ NADH + H+ + 1,3-Bisphospho-D-glycerate | cytosol | 1.2.1.12, 1.2.1.59 | GEMMAAP_RS09200 | -
ATP:3-phospho-D-glycerate 1-phosphotransferase | ATP + 3-Phosphoglycerate ⇌ ADP + 1,3-Bisphospho-D-glycerate | cytosol | 2.7.2.3 | GEMMAAP_RS09195 | -
(S)-Lactate:NAD+ oxidoreductase | NAD + L-Lactate ⇌ NADH + Pyruvate + H+ | cytosol | 1.1.1.27 | GEMMAAP_RS10925 and GEMMAAP_RS16785 | -
pyruvate:thiamin diphosphate acetaldehydetransferase (decarboxylating) | Pyruvate + TPP + H+ → CO2 + 2-Hydroxyethyl-ThPP | cytosol | 1.2.4.1, 2.2.1.6, 4.1.1.1 | GEMMAAP_RS04665 | -
2-(alpha-Hydroxyethyl)thiamine diphosphate:lipoamide | Lipoamide + 2-Hydroxyethyl-ThPP ⇌ TPP + S-Acetyldihydrolipoamide | cytosol | 1.2.4.1 | GEMMAAP_RS04665 | -
acetyl-CoA:enzyme N6-(dihydrolipoyl)lysine S-acetyltransferase | Acetyl-CoA + Dihydrolipoamide ⇌ CoA + S-Acetyldihydrolipoamide | cytosol | 2.3.1.12 | GEMMAAP_RS04655 | -
D-glyceraldehyde-3-phosphate aldose-ketose-isomerase | Glyceraldehyde3-phosphate ⇌ Glycerone-phosphate | cytosol | 5.3.1.1 | GEMMAAP_RS09190 | -
glycogen synthase (ADPGlc) | ADPglucose + glycogen(n-1) ⇌ ADP + Glycogen | cytosol | 2.4.1.21 | GEMMAAP_RS07600 and GEMMAAP_RS16555 | -
ATP:beta-D-glucose 6-phosphotransferase | ATP + beta-D-Glucose ⇌ ADP + H+ + beta-D-Glucose 6-phosphate | cytosol | 2.7.1.1, 2.7.1.2 | GEMMAAP_RS11365 | -
beta-D-Glucose 6-phosphate ketol-isomerase | beta-D-Glucose 6-phosphate ⇌ D-fructose-6-phosphate | cytosol | 5.3.1.9 | GEMMAAP_RS06290 and GEMMAAP_RS00505 | -
alpha-D-Glucose 6-phosphate ketol-isomerase | D-glucose-6-phosphate ⇌ beta-D-Glucose 6-phosphate | cytosol | 5.1.3.15, 5.3.1.9 | GEMMAAP_RS06290 and GEMMAAP_RS00505 | -
2-Phospho-D-glycerate 2,3-phosphomutase | 2-Phospho-D-glycerate ⇌ 3-Phosphoglycerate | cytosol | 5.4.2.1, 5.4.2.11, 5.4.2.12 | GEMMAAP_RS12525 | -
Ethanol:NAD+ oxidoreductase | NAD + Ethanol ⇌ NADH + H+ + Acetaldehyde | cytosol | 1.1.1.1, 1.1.1.71 | GEMMAAP_RS16320 and GEMMAAP_RS03180 and GEMMAAP_RS16040 and GEMMAAP_RS15260 | -
Acetaldehyde:NAD+ oxidoreductase | H2O + NAD + Acetaldehyde → NADH + Acetate + 2 H+ | cytosol | 1.2.1.3, 1.2.1.5 | GEMMAAP_RS08910 and GEMMAAP_RS10790 | -
Acetate:CoA ligase (AMP-forming) | ATP + CoA + Acetate ⇌ PPi + AMP + Acetyl-CoA + H+ | cytosol | 6.2.1.1 | GEMMAAP_RS16825 and GEMMAAP_RS13470 and GEMMAAP_RS16480 | -
alpha-D-Glucose 1-phosphate 1,6-phosphomutase | Glucose-1-phosphate ⇌ D-glucose-6-phosphate | cytosol | 5.4.2.2, 5.4.2.5 | GEMMAAP_RS15335 | -

Subsystem: Glycolysis / Gluconeogenesis